Fructose and mannose metabolism in an organism or community that the file does not name
Subsystem of TBE6-bin-02 (celawson87/reverseEcology), a genome-scale metabolic model of an organism or community that the file does not name. It holds 7 reactions and 9 genes.
The model file names no subsystems; reactions are grouped by the subsystem or pathway that their identifiers have in BiGG, VMH, KEGG or MetaCyc, so a group may be only a fragment of its pathway.

- ATP + D-fructose-1-phosphate <-> ADP + H+ + D-fructose-1,6-bisphosphate in the cytosol. ATP:D-fructose-1-phosphate 6-phosphotransferase (EC 2.7.1.56), encoded by TBE6-bin-02_CDS_5025 or TBE6-bin-02_CDS_3985.
- D-fructose-1-phosphate <-> Glycerone-phosphate + D-Glyceraldehyde in the cytosol. D-Fructose 1-phosphate D-glyceraldehyde-3-phosphate-lyase (EC 4.1.2.13), encoded by TBE6-bin-02_CDS_6074.
- L-Rhamnulose 1-phosphate <-> Glycerone-phosphate + L-Lactaldehyde in the cytosol. L-Rhamnulose-1-phosphate lactaldehyde-lyase (EC 4.1.2.19), encoded by TBE6-bin-02_CDS_5735.
- NADP + GDP-L-fucose <-> NADPH + H+ + GDP-4-dehydro-D-rhamnose in the cytosol. GDP-L-fucose:NADP+ 4-oxidoreductase (3,5-epimerizing) (EC 1.1.1.271), encoded by TBE6-bin-02_CDS_4643.
- D-mannose-6-phosphate <-> D-Mannose1-phosphate in the cytosol. D-Mannose 6-phosphate 1,6-phosphomutase (EC 5.4.2.8), encoded by TBE6-bin-02_CDS_3746 or TBE6-bin-02_CDS_5648.
- GDP + D-Mannose1-phosphate <-> Phosphate + GDP-mannose in the cytosol. GDP:D-mannose-1-phosphate guanylyltransferase (EC 2.7.7.22), encoded by TBE6-bin-02_CDS_4644 or TBE6-bin-02_CDS_4644.
- GDP-mannose -> H2O + GDP-4-dehydro-D-rhamnose in the cytosol. GDP mannose 4 6 hydro lyase GDP 4 dehydro 6 deoxy D mannose forming (EC 4.2.1.47), encoded by TBE6-bin-02_CDS_4642.